Cysteine and methionine metabolism in an organism or community that the file does not name
Subsystem of . (ModelSEED/MicrobiomeNotebooks), a genome-scale metabolic model of an organism or community that the file does not name. It holds 17 reactions and 21 genes.
The model file names no subsystems; reactions are grouped by the subsystem or pathway that their identifiers have in BiGG, VMH, KEGG or MetaCyc, so a group may be only a fragment of its pathway.

1. acetyl-CoA:L-serine O-acetyltransferase (rxn00423_c0), EC 2.3.1.30
   Acetyl-CoA + L-Serine → CoA + O-Acetyl-L-serine  (cytosol)
   Genes: LIDFCI_17960

2. O3-acetyl-L-serine:hydrogen-sulfide 2-amino-2-carboxyethyltransferase (rxn00649_c0), EC 2.5.1.47, 2.5.1.65
   H2S + O-Acetyl-L-serine → Acetate + L-Cysteine  (cytosol)
   Genes: LIDFCI_12585 or LIDFCI_18905

3. L-Cysteine:2-oxoglutarate aminotransferase (rxn00647_c0), EC 2.6.1.1, 2.6.1.3
   2-Oxoglutarate + L-Cysteine ⇌ L-Glutamate + Mercaptopyruvate  (cytosol)
   Genes: LIDFCI_06695 or LIDFCI_11085 or LIDFCI_14250 or LIDFCI_15515 or LIDFCI_17250 or LIDFCI_21920

4. L-Cysteate:2-oxoglutarate aminotransferase (rxn01757_c0), EC 2.6.1.1
   2-Oxoglutarate + L-Cysteate ⇌ L-Glutamate + 3-Sulfopyruvate  (cytosol)
   Genes: LIDFCI_06695 or LIDFCI_11085 or LIDFCI_14250 or LIDFCI_15515 or LIDFCI_17250 or LIDFCI_21920

5. O-Succinyl-L-homoserine succinate-lyase (adding cysteine) (rxn15395_c0), EC 2.5.1.48, 4.2.99.9
   L-Cysteine + O-Succinyl-L-homoserine → Succinate + H+ + (2R)-2-azaniumyl-4-{[(2R)-2-azaniumyl-2-carboxylatoethyl]sulfanyl}butanoate  (cytosol)
   Genes: LIDFCI_12755 or LIDFCI_22095

6. L-cysteine hydrogen-sulfide-lyase (adding sulfite; L-cysteate-forming) (rxn00651_c0), EC 4.4.1.10
   Sulfite + L-Cysteine → H+ + H2S + L-Cysteate  (cytosol)

7. O4-succinyl-L-homoserine:hydrogen sulfide S-(3-amino-3-carboxypropyl)transferase (rxn05957_c0), EC 2.5.1.-, 2.5.1.48
   H2S + O-Succinyl-L-homoserine → Succinate + Homocysteine  (cytosol)
   Genes: LIDFCI_12755 or LIDFCI_22095

8. 5-Methyltetrahydrofolate:L-homocysteine S-methyltransferase (rxn00693_c0), EC 2.1.1.13
   Homocysteine + 5-Methyltetrahydrofolate ⇌ L-Methionine + Tetrahydrofolate  (cytosol)
   Genes: LIDFCI_04395 or LIDFCI_04670 or LIDFCI_05005

9. ATP:L-methionine S-adenosyltransferase (rxn00126_c0), EC 2.5.1.6
   H2O + ATP + L-Methionine → Phosphate + PPi + S-Adenosyl-L-methionine + H+  (cytosol)
   Genes: LIDFCI_18135

10. L-methionine:oxidized-thioredoxin S-oxidoreductase (rxn06077_c0), EC 1.8.4.13, 1.8.4.14
   H2O + L-Methionine + trdox ⇌ L-Methionine S-oxide + trdrd  (cytosol)
   Genes: LIDFCI_21325 or LIDFCI_12425

11. O-acetyl-L-homoserine acetate-lyase (L-homocysteine forming) (rxn06078_c0)
   H2S2O3 + O-Acetyl-L-homoserine + trdrd → Acetate + H+ + Sulfite + Homocysteine + trdox  (cytosol)
   Genes: LIDFCI_12755 or LIDFCI_22095

12. O-acetyl-L-homoserine:hydrogen sulfide S-(3-amino-3-carboxypropyl)transferase (rxn00952_c0), EC 2.5.1.49, 4.2.99.10
   H2S + O-Acetyl-L-homoserine → Acetate + Homocysteine  (cytosol)
   Genes: LIDFCI_12755 or LIDFCI_22095

13. Methylthioadenosine methylthioribohydrolase (rxn01021_c0), EC 3.2.2.16, 3.2.2.9
   H2O + 5-Methylthioadenosine ⇌ Adenine + 5-Methylthio-D-ribose  (cytosol)
   Genes: LIDFCI_02020 and LIDFCI_02020

14. S-Adenosyl-L-homocysteine homocysteinylribohydrolase (rxn00143_c0), EC 3.2.2.9
   H2O + S-Adenosyl-homocysteine ⇌ Adenine + S-Ribosylhomocysteine  (cytosol)
   Genes: LIDFCI_02020

15. S-Adenosyl-L-homocysteine hydrolase (rxn00141_c0), EC 3.3.1.1
   H2O + S-Adenosyl-homocysteine → Homocysteine + Adenosine  (cytosol)
   Genes: LIDFCI_20165

16. Succinyl-CoA:L-homoserine O-succinyltransferase (rxn01304_c0), EC 2.3.1.46
   Succinyl-CoA + L-Homoserine → CoA + O-Succinyl-L-homoserine  (cytosol)
   Genes: LIDFCI_21930

17. 3-Sulfino-L-alanine 4-carboxy-lyase (rxn00624_c0), EC 4.1.1.12
   H+ + 3-Sulfinoalanine ⇌ L-Alanine + Sulfur dioxide  (cytosol)
   Genes: LIDFCI_08495

Genes: LIDFCI_17960, LIDFCI_02020, LIDFCI_12585, LIDFCI_18905, LIDFCI_12755, LIDFCI_22095, LIDFCI_18135, LIDFCI_06695, LIDFCI_11085, LIDFCI_14250, LIDFCI_15515, LIDFCI_17250, LIDFCI_21920, LIDFCI_21325, LIDFCI_12425, LIDFCI_04395, LIDFCI_04670, LIDFCI_05005, LIDFCI_20165, LIDFCI_21930, LIDFCI_08495